One subsystem of NT5045 (franciscozorrilla/melanie_screen_GEMs), a genome-scale metabolic model of an organism or community that the file does not name: 20 reactions and 23 genes.
The model file names no subsystems; reactions are grouped by the subsystem or pathway that their identifiers have in BiGG, VMH, KEGG or MetaCyc, so a group may be only a fragment of its pathway.

1. 3-deoxy-D-arabino-heptulosonate 7-phosphate synthetase, EC 2.5.1.54
   D-Erythrose 4-phosphate + H2O + Phosphoenolpyruvate -> 2-Dehydro-3-deoxy-D-arabino-heptonate 7-phosphate + Phosphate  (cytosol)
   Genes: NZ_NNSR01000073_1_114

2. 3-dehydroquinate synthase, EC 4.2.3.4
   2-Dehydro-3-deoxy-D-arabino-heptonate 7-phosphate -> 3-Dehydroquinate + Phosphate  (cytosol)
   Genes: NZ_NNSR01000073_1_112 or NZ_NNSR01000073_1_115

3. 3-dehydroquinate dehydratase, irreversible, EC 4.2.1.10
   3-Dehydroquinate -> 3-Dehydroshikimate + H2O  (cytosol)
   Genes: NZ_NNSR01000046_1_33 or NZ_NNSR01000072_1_114

4. Shikimate dehydrogenase, EC 1.1.1.282
   3-Dehydroshikimate + H+ + NADPH <-> NADP+ + Shikimate  (cytosol)
   Genes: NZ_NNSR01000073_1_116

5. Shikimate kinase, EC 2.7.1.71
   ATP + Shikimate -> ADP + H+ + Shikimate 5-phosphate  (cytosol)
   Genes: NZ_NNSR01000073_1_108 or NZ_NNSR01000073_1_115

6. 3-phosphoshikimate 1-carboxyvinyltransferase, EC 2.5.1.19
   Phosphoenolpyruvate + Shikimate 5-phosphate <-> 5-O-(1-Carboxyvinyl)-3-phosphoshikimate + Phosphate  (cytosol)
   Genes: NZ_NNSR01000073_1_111

7. Chorismate synthase, EC 4.2.3.5
   5-O-(1-Carboxyvinyl)-3-phosphoshikimate -> Chorismate + Phosphate  (cytosol)
   Genes: NZ_NNSR01000073_1_110

8. Anthranilate synthase, EC 4.1.3.27
   Chorismate + L-Glutamine -> Anthranilate + L-Glutamate + H+ + Pyruvate  (cytosol)
   Genes: NZ_NNSR01000016_1_16 or NZ_NNSR01000016_1_17 or (NZ_NNSR01000016_1_16 and NZ_NNSR01000016_1_17)

9. Anthranilate phosphoribosyltransferase, EC 2.4.2.18
   Anthranilate + 5-Phospho-alpha-D-ribose 1-diphosphate -> Diphosphate + N-(5-Phospho-D-ribosyl)anthranilate  (cytosol)
   Genes: NZ_NNSR01000016_1_15 or NZ_NNSR01000016_1_16

10. Phosphoribosylanthranilate isomerase (irreversible), EC 5.3.1.24
   N-(5-Phospho-D-ribosyl)anthranilate -> 1-(2-Carboxyphenylamino)-1-deoxy-D-ribulose 5-phosphate  (cytosol)
   Genes: NZ_NNSR01000042_1_17

11. Indole-3-glycerol-phosphate synthase, EC 4.1.1.48
   1-(2-Carboxyphenylamino)-1-deoxy-D-ribulose 5-phosphate + H+ -> C'-(3-Indolyl)-glycerol 3-phosphate + CO2 + H2O  (cytosol)
   Genes: NZ_NNSR01000016_1_14

12. Tryptophan synthase (indoleglycerol phosphate), EC 4.2.1.20
   C'-(3-Indolyl)-glycerol 3-phosphate + L-Serine -> Glyceraldehyde 3-phosphate + H2O + L-Tryptophan  (cytosol)
   Genes: NZ_NNSR01000016_1_13 or NZ_NNSR01000038_1_74 or (NZ_NNSR01000016_1_12 and NZ_NNSR01000016_1_13) or (NZ_NNSR01000016_1_12 and NZ_NNSR01000038_1_74)

13. Tryptophan synthase (indoleglycerol phosphate), EC 4.2.1.20
   C'-(3-Indolyl)-glycerol 3-phosphate -> Glyceraldehyde 3-phosphate + Indole  (cytosol)
   Genes: NZ_NNSR01000016_1_12

14. Tryptophan synthase (indole), EC 4.2.1.20
   Indole + L-Serine -> H2O + L-Tryptophan  (cytosol)
   Genes: NZ_NNSR01000016_1_13 or NZ_NNSR01000038_1_74

15. Phenylalanine transaminase, EC 2.6.1.9
   2-Oxoglutarate + L-Phenylalanine <-> L-Glutamate + Phenylpyruvate  (cytosol)
   Genes: NZ_NNSR01000026_1_50 or NZ_NNSR01000041_1_32 or NZ_NNSR01000063_1_14 or NZ_NNSR01000073_1_37

16. Tyrosine transaminase, EC 2.6.1.1, 2.6.1.5, 2.6.1.57
   2-Oxoglutarate + L-Tyrosine <-> 3-(4-Hydroxyphenyl)pyruvate + L-Glutamate  (cytosol)
   Genes: NZ_NNSR01000026_1_50 or NZ_NNSR01000041_1_32 or NZ_NNSR01000063_1_14

17. Chorismate mutase, EC 5.4.99.5
   Chorismate -> Prephenate  (cytosol)
   Genes: NZ_NNSR01000073_1_109 or NZ_NNSR01000073_1_114

18. Prephenate dehydrogenase, EC 1.3.1.12
   NAD+ + Prephenate -> 3-(4-Hydroxyphenyl)pyruvate + CO2 + NADH  (cytosol)
   Genes: NZ_NNSR01000073_1_113

19. Prephenate dehydratase, EC 4.2.1.91
   H+ + Prephenate -> CO2 + H2O + Phenylpyruvate  (cytosol)
   Genes: NZ_NNSR01000073_1_109

20. Indole 3 pyruvate decarboxylase, EC 4.1.1.74
   H+ + Indolepyruvate <-> CO2 + Indole 3 acetaldehyde  (cytosol)

Genes: NZ_NNSR01000016_1_15, NZ_NNSR01000016_1_16, NZ_NNSR01000016_1_17, NZ_NNSR01000073_1_109, NZ_NNSR01000073_1_114, NZ_NNSR01000073_1_110, NZ_NNSR01000073_1_112, NZ_NNSR01000073_1_115, NZ_NNSR01000046_1_33, NZ_NNSR01000072_1_114, NZ_NNSR01000016_1_14, NZ_NNSR01000026_1_50, NZ_NNSR01000041_1_32, NZ_NNSR01000063_1_14, NZ_NNSR01000073_1_37, NZ_NNSR01000073_1_113, NZ_NNSR01000042_1_17, NZ_NNSR01000073_1_111, NZ_NNSR01000073_1_116, NZ_NNSR01000073_1_108, NZ_NNSR01000016_1_13, NZ_NNSR01000038_1_74, NZ_NNSR01000016_1_12

Subsystem: Tyrosine, Tryptophan, and Phenylalanine Metabolism